# Cardiolipin Biosynthesis CL(12:0(3-OH)/15:0/12:0(3-OH)/15:0) (SMP0670092)

Organism: Escherichia coli (strain SE11)
Category: Metabolite Pathway / Metabolic
Propagated by homology from SMP0641373

## Description
Phospholipids are membrane components in E. coli. The major phospholipids of E. coli are phosphatidylethanolamine, phosphatidylglycerol, and cardiolipin. All phospholipids contain sn-glycerol-3-phosphate esterified with fatty acids at the sn-1 and sn-2 positions. The reaction starts from a glycerone phosphate (dihydroxyacetone phosphate) produced in glycolysis. The glycerone phosphate is transformed into an sn-glycerol 3-phosphate (glycerol 3 phosphate) by NADPH-driven glycerol-3-phosphate dehydrogenase. sn-Glycerol 3-phosphate is transformed to a 1-acyl-sn-glycerol 3-phosphate (lysophosphatidic acid). This can be achieved by an sn-glycerol-3-phosphate acyltransferase that interacts either with a long-chain acyl-CoA or with an acyl-[acp]. The 1-acyl-sn-glycerol 3-phosphate is transformed into a 1,2-diacyl-sn-glycerol 3-phosphate (phosphatidic acid) through a 1-acylglycerol-3-phosphate O-acyltransferase. This compound is then converted into a CPD-diacylglycerol through a CTP phosphatidate cytididyltransferase. CPD-diacylglycerol can be transformed either into an L-1-phosphatidylserine or an L-1-phosphatidylglycerol-phosphate through a phosphatidylserine synthase or a phosphatidylglycerophosphate synthase, respectively. The L-1-phosphatidylserine transforms into L-1-phosphatidylethanolamine through a phosphatidylserine decarboxylase. On the other hand, L-1-phosphatidylglycerol-phosphate gets transformed into an L-1-phosphatidyl-glycerol through a phosphatidylglycerophosphatase. These 2 products combine to produce a cardiolipin and an ethanolamine. The L-1 phosphatidyl-glycerol can also interact with cardiolipin synthase resulting in a glycerol and a cardiolipin.